One subsystem of 657318.4 (emmamglass/PATHGENN), a genome-scale metabolic model of Agathobacter rectalis DSM 17629: 7 reactions and 7 genes.
The model file names no subsystems; reactions are grouped by the subsystem or pathway that their identifiers have in BiGG, VMH, KEGG or MetaCyc, so a group may be only a fragment of its pathway.
The model names genes by KEGG entries, such as ars:ADJ73_02380. These are probably homologs, not this organism's own genes.

1. Malonyl-Coa:Pyruvate Carboxytransferase, EC 2.1.3.1
   Pyruvate + Malonyl-CoA <-> Acetyl-CoA + Oxaloacetate  (cytosol)
   Genes: ars:ADJ73_02380

2. 2-Hydroxybutyrate:NAD+ oxidoreductase, EC 1.1.1.27
   2-Hydroxybutyrate + NAD <-> NADH + H+ + 2-Oxobutyrate  (cytosol)
   Genes: ere:EUBREC_2331

3. 2-Oxobutanoate formate lyase, EC 2.3.1.-, 2.3.1.54
   CoA + 2-Oxobutyrate <-> Formate + Propionyl-CoA  (cytosol)
   Genes: ert:EUR_01190

4. PTAALT-RXN, EC 2.3.1.-, 2.3.1.222, 2.3.1.8
   Phosphate + Propionyl-CoA <-> Propionyl phosphate + CoA  (cytosol)
   Genes: ert:EUR_10150

5. ATP:propanoate phosphotransferase, EC 2.7.2.1, 2.7.2.15
   Propionate + ATP <-> ADP + Propionyl phosphate  (cytosol)
   Genes: ert:EUR_09670

6. Glycerone-Phosphate Phosphate-Lyase (Methylglyoxal-Forming), EC 4.2.3.3
   Glycerone-phosphate -> Phosphate + 2-Oxopropanal  (cytosol)
   Genes: ere:EUBREC_1738

7. Propane-1,2-diol:NAD+ oxidoreductase, EC 1.1.1.77
   1,2-Propanediol + NAD <-> L-Lactaldehyde + NADH + H+  (cytosol)
   Genes: ert:EUR_21180

Genes: ert:EUR_10150, ert:EUR_01190, ars:ADJ73_02380, ere:EUBREC_2331, ert:EUR_09670, ere:EUBREC_1738, ert:EUR_21180

Subsystem: Propanoate metabolism